Organism: Bos taurus
Category: Metabolite Pathway / Metabolic
Propagated by homology from SMP0019460

Reactions among these elements:
1. Dihydroxyacetone phosphate + NADH => Glycerol 3-phosphate + NAD; catalyst: Glycerol-3-phosphate dehydrogenase [NAD(+)], cytoplasmic (GPD1)
2. Eicosanoyl-CoA + Glycerol 3-phosphate => Coenzyme A + LysoPA(20:0/0:0); catalyst: Glycerol-3-phosphate acyltransferase (GNPAT)
3. LysoPA(20:0/0:0) + Docosahexaenoyl-CoA => Coenzyme A + PA(20:0/22:6(4Z,7Z,10Z,13Z,16Z,19Z)); catalyst: 1-Acyl-sn-glycerol-3-phosphate acyltransferase (AGPAT1)
4. PA(20:0/22:6(4Z,7Z,10Z,13Z,16Z,19Z)) + Water => DG(20:0/22:6(4Z,7Z,10Z,13Z,16Z,19Z)/0:0) + Phosphate; catalyst: Phosphatidate phosphatase
5. DG(20:0/22:6(4Z,7Z,10Z,13Z,16Z,19Z)/0:0) + cis-Vaccenoyl-CoA => TG(20:0/22:6(4Z,7Z,10Z,13Z,16Z,19Z)/18:1(11Z)) + Coenzyme A; catalyst: Diacylglycerol O-acyltransferase

Proteins:
Glycerol-3-phosphate dehydrogenase [NAD(+)], cytoplasmic (GPD1, Q5EA88)

Metabolites:
cis-Vaccenoyl-CoA; Coenzyme A; DG(20:0/22:6(4Z,7Z,10Z,13Z,16Z,19Z)/0:0); Dihydroxyacetone phosphate; Docosahexaenoyl-CoA; Eicosanoyl-CoA; Glycerol 3-phosphate; Hydrogen Ion; LysoPA(20:0/0:0); NAD; NADH; PA(20:0/22:6(4Z,7Z,10Z,13Z,16Z,19Z)); Phosphate; TG(20:0/22:6(4Z,7Z,10Z,13Z,16Z,19Z)/18:1(11Z)); Water

Summary:
A triglyceride (TG, triacylglycerol, TAG, or triacylglyceride) is an ester derived from glycerol and three fatty acids. Triglycerides are the main constituents of body fat in humans and other animals, as well as vegetable fat. They are also present in the blood to enable the bidirectional transference of adipose fat and blood glucose from the liver, and are a major component of human skin oils. (Wikipedia) De novo biosynthesis of triglycerides is also known as the phosphatidic acid pathway, and it is mainly associated with the liver and adipose tissue. All membrane-localized enzymes are coloured dark green in the image. First, dihydroxyacetone phosphate (or glycerone phosphate) from glycolysis is used by the cytosolic enzyme glycerol-3-phosphate dehydrogenase [NAD(+)] to synthesize sn-glycerol 3-phosphate. Second, the mitochondrial outer membrane enzyme glycerol-3-phosphate acyltransferase esterifies an acyl-group to the sn-1 position of sn-glycerol 3-phosphate to form 1-acyl-sn-glycerol 3-phosphate (lysophosphatidic acid or LPA). The next three steps are localized to the endoplasmic reticulum membrane. The enzyme 1-acyl-sn-glycerol-3-phosphate acyltransferase converts LPA into phosphatidic acid (1,2-diacyl-sn-glycerol 3-phosphate) by esterifying an acyl-group to the sn-2 position of the glycerol backbone. Next, magnesium-dependent phosphatidate phosphatase catalyzes the conversion of phosphatidic acid into diacylglycerol. Last, the enzyme diacylglycerol O-acyltransferase synthesizes triacylglycerol from diacylglycerol and a fatty acyl-CoA.

References:
PMID 16305752, PMID 16276094, PMID 11860120, PMID 19393038, PMID 11827942, PMID 12077321

Pathway: De Novo Triacylglycerol Biosynthesis TG(20:0/22:6(4Z,7Z,10Z,13Z,16Z,19Z)/18:1(11Z)) (SMP0153033, PW154702)